PWY-8140 in an organism or community that the file does not name
Subsystem of GCA_025147485.1 (dienerlab/2026_strain_course), a genome-scale metabolic model of an organism or community that the file does not name. It holds 5 reactions and 3 genes.

reaction | equation | compartment | EC | gene rule | PMID
glutamine racemase | L-Glutamine ⇌ D-Glutamine | cytosol | 5.1.1.10, 5.1.1.1 | CP102263_1_1567 or CP102263_1_1627 or CP102263_1_2575 | -
serine racemase | L-Serine ⇌ D-Serine | cytosol | 5.1.1.10, 5.1.1.1 | CP102263_1_1567 or CP102263_1_1627 or CP102263_1_2575 | -
ornithine racemase | Ornithine ⇌ D-Ornithine | cytosol | 5.1.1.10, 5.1.1.1 | CP102263_1_1567 or CP102263_1_1627 or CP102263_1_2575 | -
2-Amino-3-mercaptopropionic acid racemase | L-Cysteine ⇌ D-Cysteine | cytosol | 5.1.1.10, 5.1.1.1 | CP102263_1_1567 or CP102263_1_1627 or CP102263_1_2575 | -
amino-acid racemase | L-Amino acid ⇌ D-Amino acid | cytosol | 5.1.1.10, 5.1.1.1 | CP102263_1_1567 or CP102263_1_1627 or CP102263_1_2575 | -

Genes: CP102263_1_1567, CP102263_1_1627, CP102263_1_2575